Nucleotide salvage pathway in Enterococcus faecalis ATCC 6055
Subsystem of AGORA2 Enterococcus faecalis ATCC 6055, a genome-scale metabolic model of Enterococcus faecalis ATCC 6055, version 2.01. It holds 4 reactions and 8 genes.

1. Adenine Phosphoribosyltransferase (ADPT), EC 2.4.2.7, 2.4.2.8
   Adenine + 5-Phospho-alpha-D-ribose 1-diphosphate => AMP + Diphosphate  (cytosol)
   Genes: WOU_RS12150 or WP_002357441.1
   Rhea 16612; KEGG R00190; MetaNetX MNXR95482

2. Guanine Phosphoribosyltransferase (GUAPRT), EC 2.4.2.22, 2.4.2.7, 2.4.2.8
   Guanine + 5-Phospho-alpha-D-ribose 1-diphosphate => GMP + Diphosphate  (cytosol)
   Genes: WOU_RS05490 or WP_002356260.1
   Rhea 25427; KEGG R01229; MetaNetX MNXR100409

3. Hypoxanthine Phosphoribosyltransferase (Hypoxanthine) (HXPRT), EC 2.4.2.8
   Hypoxanthine + 5-Phospho-alpha-D-ribose 1-diphosphate => IMP + Diphosphate  (cytosol)
   Genes: WP_002356260.1 or WOU_RS05490
   Rhea 17976; KEGG R01132; MetaNetX MNXR100752

4. uracil phosphoribosyltransferase (UPPRT), EC 2.4.2.9
   5-Phospho-alpha-D-ribose 1-diphosphate + uracil => Diphosphate + UMP  (cytosol)
   Genes: WOU_RS12310 and (WOU_RS15225 or WOU_RS12310 or WP_002358353.1 or WP_002356624.1)
   KEGG R00966; MetaNetX MNXR105142

Genes: WOU_RS12150, WP_002357441.1, WOU_RS05490, WP_002356260.1, WOU_RS12310, WOU_RS15225, WP_002358353.1, WP_002356624.1